Lysine degradation in Candidatus Methanomethylophilus alvus Mx1201
Subsystem of Path2Models BMID000000142316, a genome-scale metabolic model of Candidatus Methanomethylophilus alvus Mx1201. It holds 1 reaction and 2 genes.
The model assigns no subsystems; reactions are grouped by the KEGG pathway of their KEGG reaction, so a group may be only a fragment of its pathway. Arrows are two-way because the pipeline did not curate directions.

1. Acetyl-CoA:acetyl-CoA C-acetyltransferase (MNXR341_i), EC 2.3.1.16, 2.3.1.9
   CoA + acetoacetyl-CoA(4-) ⇌ 2 acetyl-CoA(4-)  (intracellular)
   Genes: MMALV_RS02755 or MMALV_RS08245